Biotin metabolism in Variovorax paradoxus NBRC 15149
Subsystem of AGORA2 Variovorax paradoxus NBRC 15149, a genome-scale metabolic model of Variovorax paradoxus NBRC 15149, version 2.01. It holds 5 reactions and 12 genes.

reaction | equation | compartment | EC | gene rule | PMID
8-amino-7-oxononanoate synthase | L-alanine + H+ + Pimeloyl-CoA <-> 8-Amino-7-oxononanoate + CO2 + CoA | cytosol | 2.3.1.47 | VPA02S_RS29110 | -
adenosylmethionine-8-amino-7-oxononanoate transaminase | 8-Amino-7-oxononanoate + S-Adenosyl-L-methionine <-> S-Adenosyl-4-methylthio-2-oxobutanoate + 7,8-Diaminononanoate | cytosol | 2.6.1.62 | VPA02S_RS29115 or VPA02S_RS25235 or VPA02S_RS17440 or VPA02S_RS12635 | -
dethiobiotin synthase | ATP + CO2 + 7,8-Diaminononanoate -> ADP + Dethiobiotin + 3 H+ + phosphate | cytosol | 6.3.3.3 | VPA02S_RS29105 | -
Biotin synthase | S-Adenosyl-L-methionine + Dethiobiotin + Sulfur -> Biotin + 5-Deoxyadenosine + H+ + L-methionine | cytosol | 2.8.1.6 | VPA02S_RS01735 | -
biotin-carboxyl-carrier-protein:carbon-dioxide ligase (ADP-forming) | Holocarboxylase (biotin covalent bound to Lys residue of apoC) + ATP + Bicarbonate -> ADP + Carboxybiotin-carboxyl-carrier protein + H+ + phosphate | cytosol | - | unknown gene and (VPA02S_RS10660 or VPA02S_RS20235 or VPA02S_RS08105) and (VPA02S_RS08110 or VPA02S_RS20230) and unknown gene | -

Genes: VPA02S_RS29115, VPA02S_RS25235, VPA02S_RS17440, VPA02S_RS12635, VPA02S_RS29110, VPA02S_RS10660, VPA02S_RS20235, VPA02S_RS08105, VPA02S_RS08110, VPA02S_RS20230, VPA02S_RS01735, VPA02S_RS29105